One subsystem of AGORA2 Escherichia coli O104 H4 str Ec11 4984, a genome-scale metabolic model of Escherichia coli O104 H4 str Ec11 4984, version 2.01: 11 reactions and 10 genes.

reaction | equation | compartment | EC | gene rule | PMID
1-Phosphatidyl-1D-Myo-Inositol-3, 4-Bisphosphate 4-Phosphohydrolase | H2O + 1-phosphatidyl-1D-myo-inositol 3,4-bisphosphate(5-) -> 1-phosphatidyl-1D-myo-inositol 3-phosphate(3-) + phosphate | cytosol | 3.1.3.66 | BAE68_RS17325 | -
Inositol-1, 4, 5-Trisphosphate 3-Kinase | ATP + 1D-myo-inositol 1,4,5-trisphosphate(6-) -> ADP + H+ + 1D-myo-inositol 1,3,4,5-tetrakisphosphate(8-) | cytosol | - | BAE68_RS23380 or WP_000570540.1 | -
Inositol-1, 3, 4, 5-Trisphosphate 5-Phosphatase | H2O + 1D-myo-inositol 1,3,4,5-tetrakisphosphate(8-) -> 1D-myo-inositol 1,3,4-trisphosphate(6-) + phosphate | cytosol | - | WP_000589423.1 | -
Inositol-1, 4, 5-Trisphosphate 5-Phosphatase | H2O + 1D-myo-inositol 1,4,5-trisphosphate(6-) -> (1R,2R,3R,4R,5R,6S)-2,3,5,6-tetrahydroxy-4-(phosphonatooxy)cyclohexyl phosphate + phosphate | cytosol | - | WP_000589423.1 | -
Myo-Inositol 1-Phosphatase | H2O + 1D-myo-inositol 1-phosphate(2-) -> myo-inositol + phosphate | cytosol | 3.1.3.25 | BAE68_RS07515 | -
Inositol-3, 4-Bisphosphate 4-Phosphatase | H2O + 1D-myo-Inositol 3,4-bisphosphate -> 1D-myo-inositol 3-phosphate(2-) + phosphate | cytosol | 3.1.3.66 | BAE68_RS17325 | -
Myo-Inositol 3-Phosphatase | H2O + 1D-myo-inositol 3-phosphate(2-) -> myo-inositol + phosphate | cytosol | 3.1.3.25 | BAE68_RS07515 | -
Myo-Inositol 4-Phosphatase | H2O + 1D-myo-inositol 4-phosphate(2-) -> myo-inositol + phosphate | cytosol | 3.1.3.25 | BAE68_RS07515 | -
myo-Inositol-hexakisphosphate 6-phosphohydrolase | H2O + myo-inositol hexakisphosphate(12-) <-> myo-inositol 1,3,4,5,6-pentakisphosphate(10-) + phosphate | cytosol | - | BAE68_RS18325 or WP_001132955.1 | -
Phosphatidylinositol-3,4,5-trisphosphate 3-phosphohydrolase | H2O + 1-phosphatidyl-1D-myo-inositol 3,4,5-trisphosphate(7-) <-> phosphatidylinositol 4,5-bisphosphate + phosphate | cytosol | - | WP_000491522.1 | -
ATP:1-phosphatidyl-1D-myo-inositol-4-phosphate 5-phosphotransferase | ATP + 1-phosphatidyl-1D-myo-inositol 4-phosphate(3-) <-> ADP + H+ + phosphatidylinositol 4,5-bisphosphate | cytosol | - | WP_000818618.1 or WP_000193393.1 | -

Genes: BAE68_RS17325, WP_000589423.1, BAE68_RS23380, WP_000570540.1, BAE68_RS07515, BAE68_RS18325, WP_001132955.1, WP_000491522.1, WP_000818618.1, WP_000193393.1

Subsystem: Inositol phosphate metabolism